EMBL GEMs Agrobacterium rhizogenes OK036: Transport, Inner Membrane (part 1 of 2)
Organism: Agrobacterium rhizogenes OK036
184 reactions and 185 genes.
The model file names no subsystems; reactions are grouped by the subsystem or pathway that their identifiers have in BiGG, VMH, KEGG or MetaCyc, so a group may be only a fragment of its pathway.

- 1,2-Diacyl-sn-glycerol (dihexadec-9-enoyl, n-C16:1) [periplasm] -> 1,2-Diacyl-sn-glycerol (dihexadec-9-enoyl, n-C16:1) [cytosol]. 1,2 diacylglycerol transport via flipping (periplasm to cytoplasm, n-C16:1), no gene assigned.
- 1,2-Diacyl-sn-glycerol (dioctadec-11-enoyl, n-C18:1) [periplasm] -> 1,2-Diacyl-sn-glycerol (dioctadec-11-enoyl, n-C18:1) [cytosol]. 1,2 diacylglycerol transport via flipping (periplasm to cytoplasm, n-C18:1), no gene assigned.
- 2-Acyl-sn-glycero-3-phosphoethanolamine (n-C12:0) [periplasm] -> 2-Acyl-sn-glycero-3-phosphoethanolamine (n-C12:0) [cytosol]. 2-Acyl-sn-glycero-3-phosphoethanolamine (n-C12:0) transporter via facilitated diffusion (periplasm), no gene assigned.
- 2-Acyl-sn-glycero-3-phosphoethanolamine (n-C14:0) [periplasm] -> 2-Acyl-sn-glycero-3-phosphoethanolamine (n-C14:0) [cytosol]. 2-Acyl-sn-glycero-3-phosphoethanolamine (n-C14:0) transporter via facilitated diffusion (periplasm), no gene assigned.
- 2-Acyl-sn-glycero-3-phosphoethanolamine (n-C14:1) [periplasm] -> 2-Acyl-sn-glycero-3-phosphoethanolamine (n-C14:1) [cytosol]. 2-Acyl-sn-glycero-3-phosphoethanolamine (n-C14:1) transporter via facilitated diffusion (periplasm), no gene assigned.
- 2-Acyl-sn-glycero-3-phosphoethanolamine (n-C16:1) [periplasm] -> 2-Acyl-sn-glycero-3-phosphoethanolamine (n-C16:1) [cytosol]. 2-Acyl-sn-glycero-3-phosphoethanolamine (n-C16:1) transporter via facilitated diffusion (periplasm), no gene assigned.
- 2-Acyl-sn-glycero-3-phosphoethanolamine (n-C18:1) [periplasm] -> 2-Acyl-sn-glycero-3-phosphoethanolamine (n-C18:1) [cytosol]. 2-Acyl-sn-glycero-3-phosphoethanolamine (n-C18:1) transporter via facilitated diffusion (periplasm), no gene assigned.
- 2-Acyl-sn-glycero-3-phosphoglycerol (n-C12:0) [periplasm] -> 2-Acyl-sn-glycero-3-phosphoglycerol (n-C12:0) [cytosol]. 2-Acyl-sn-glycero-3-phosphoglycerol (n-C12:0) transporter via facilitated diffusion (periplasm), no gene assigned.
- 2-Acyl-sn-glycero-3-phosphoglycerol (n-C14:0) [periplasm] -> 2-Acyl-sn-glycero-3-phosphoglycerol (n-C14:0) [cytosol]. 2-Acyl-sn-glycero-3-phosphoglycerol (n-C14:0) transporter via facilitated diffusion (periplasm), no gene assigned.
- 2-Acyl-sn-glycero-3-phosphoglycerol (n-C14:1) [periplasm] -> 2-Acyl-sn-glycero-3-phosphoglycerol (n-C14:1) [cytosol]. 2-Acyl-sn-glycero-3-phosphoglycerol (n-C14:1) transporter via facilitated diffusion (periplasm), no gene assigned.
- 2-Acyl-sn-glycero-3-phosphoglycerol (n-C16:0) [periplasm] -> 2-Acyl-sn-glycero-3-phosphoglycerol (n-C16:0) [cytosol]. 2-Acyl-sn-glycero-3-phosphoglycerol (n-C16:0) transporter via facilitated diffusion (periplasm), no gene assigned.
- 2-Acyl-sn-glycero-3-phosphoglycerol (n-C16:1) [periplasm] -> 2-Acyl-sn-glycero-3-phosphoglycerol (n-C16:1) [cytosol]. 2-Acyl-sn-glycero-3-phosphoglycerol (n-C16:1) transporter via facilitated diffusion (periplasm), no gene assigned.
- 2-Acyl-sn-glycero-3-phosphoglycerol (n-C18:0) [periplasm] -> 2-Acyl-sn-glycero-3-phosphoglycerol (n-C18:0) [cytosol]. 2-Acyl-sn-glycero-3-phosphoglycerol (n-C18:0) transporter via facilitated diffusion (periplasm), no gene assigned.
- 2-Acyl-sn-glycero-3-phosphoglycerol (n-C18:1) [periplasm] -> 2-Acyl-sn-glycero-3-phosphoglycerol (n-C18:1) [cytosol]. 2-Acyl-sn-glycero-3-phosphoglycerol (n-C18:1) transporter via facilitated diffusion (periplasm), no gene assigned.
- H+ [periplasm] + 2-Dehydro-D-gluconate [periplasm] -> H+ [cytosol] + 2-Dehydro-D-gluconate [cytosol]. 2DHGLCNkt tpp, no gene assigned.
- Phosphate [cytosol] + D-Glycerate 2-phosphate [periplasm] -> D-Glycerate 2-phosphate [cytosol] + Phosphate [periplasm]. D Glycerate 2 phosphate phosphate antiporter periplasm, no gene assigned.
- 3,4-Dihydroxy-trans-cinnamate [periplasm] <-> 3,4-Dihydroxy-trans-cinnamate [cytosol]. DHCINM transport via diffusion   periplasm, no gene assigned.
- H+ [periplasm] + 3-Oxoadipate [periplasm] <-> H+ [cytosol] + 3-Oxoadipate [cytosol]. 3OXOADPt LPAREN pp RPAREN, encoded by WP_034478126.1.
- Phosphate [cytosol] + 3-Phospho-D-glycerate [periplasm] -> 3-Phospho-D-glycerate [cytosol] + Phosphate [periplasm]. 3 Phospho D glycerate phosphate antiporter periplasm, no gene assigned.
- H+ [periplasm] + 4-Hydroxybenzaldehyde [periplasm] -> H+ [cytosol] + 4-Hydroxybenzaldehyde [cytosol]. 4-hydroxybenzoaldehyde transport in via proton symport  (periplasm), no gene assigned.
- H+ [periplasm] + 4-Hydroxyphenylacetate [periplasm] -> H+ [cytosol] + 4-Hydroxyphenylacetate [cytosol]. 4 hydroxyphenylacetate transport in via proton symport periplasm, encoded by WP_034479387.1 or WP_034479625.1 or WP_034482867.1 or WP_051982969.1.
- H+ [periplasm] + 4-Hydroxy-L-threonine [periplasm] <-> 4-Hydroxy-L-threonine [cytosol] + H+ [cytosol]. 4-hydroxy-L-threonine transport, no gene assigned.
- Cis-Aconitate [periplasm] -> Cis-Aconitate [cytosol]. Cisaconitate transport periplasm, no gene assigned.
- Acetate [periplasm] + H+ [periplasm] <-> Acetate [cytosol] + H+ [cytosol]. Acetate reversible transport via proton symport (periplasm), encoded by WP_034483701.1.
- Adenine [periplasm] + H+ [periplasm] <-> Adenine [cytosol] + H+ [cytosol]. Adenine transport via proton symport (reversible) (periplasm), encoded by WP_034482032.1.
- ATP [cytosol] + H2O [cytosol] + D-Alanyl-D-alanine [periplasm] -> ADP [cytosol] + D-Alanyl-D-alanine [cytosol] + H+ [cytosol] + Phosphate [cytosol]. D-alanyl-D-alanine (DalaDala) transport via ABC system (periplasm), encoded by (WP_034477961.1 and WP_034479033.1 and WP_034481172.1 and WP_034481174.1 and WP_034484029.1) or (WP_034479033.1 and WP_034481165.1 and WP_034481172.1 and WP_034481174.1 and WP_034484029.1) or (WP_034479033.1 and WP_034481165.1 and WP_034481172.1 and WP_034484029.1 and WP_034485665.1) or (WP_034479033.1 and WP_034481172.1 and WP_034481174.1 and WP_034484029.1 and WP_034484031.1) or (WP_034482171.1 and WP_034488444.1 and WP_034488446.1 and WP_034488449.1 and WP_034488453.1) or (WP_034488444.1 and WP_034488446.1 and WP_034488449.1 and WP_034488450.1 and WP_034488453.1).
- ATP [cytosol] + H2O [cytosol] + L-Arginine [periplasm] -> ADP [cytosol] + L-Arginine [cytosol] + H+ [cytosol] + Phosphate [cytosol]. L-arginine transport via ABC system (periplasm) (EC 3.6.3.21), encoded by (WP_034479868.1 and WP_034484247.1) or (WP_034477333.1 and WP_034479056.1 and WP_034480079.1 and WP_034480082.1) or (WP_034480572.1 and WP_034480574.1 and WP_034480575.1 and WP_034480577.1).
- Ornithine [cytosol] + L-Arginine [periplasm] <-> L-Arginine [cytosol] + Ornithine [periplasm]. Arginine/ornithine antiporter (periplasm), encoded by WP_051982996.1.
- ATP [cytosol] + H2O [cytosol] + Ornithine [periplasm] -> ADP [cytosol] + H+ [cytosol] + Ornithine [cytosol] + Phosphate [cytosol]. Ornithine transport via ABC system (periplasm) (EC 3.6.3.21), encoded by WP_034477333.1 and WP_034479056.1 and WP_034480079.1 and WP_034480082.1.
- L-Asparagine [periplasm] + H+ [periplasm] <-> L-Asparagine [cytosol] + H+ [cytosol]. L-asparagine reversible transport via proton symport (periplasm), encoded by WP_034479414.1.
- Arsenite [cytosol] + Sodium [periplasm] -> Sodium [cytosol] + Arsenite [periplasm]. Arsenite transporter via sodium antiport (periplasm), encoded by WP_034486055.1.
- Arsenite [cytosol] + ATP [cytosol] + H2O [cytosol] -> ADP [cytosol] + H+ [cytosol] + Phosphate [cytosol] + Arsenite [periplasm]. Arsenite efflux via ATP hydrolysis (periplasm) (EC 3.6.3.16), encoded by WP_034478874.1.
- ATP [cytosol] + H2O [cytosol] + L-Aspartate [periplasm] -> ADP [cytosol] + L-Aspartate [cytosol] + H+ [cytosol] + Phosphate [cytosol]. L-aspartate transport via ABC system (periplasm) (EC 3.6.3.21), encoded by WP_034480572.1 and WP_034480574.1 and WP_034480575.1 and WP_034480577.1.
- L-Aspartate [periplasm] + 2 H+ [periplasm] -> L-Aspartate [cytosol] + 2 H+ [cytosol]. Aspartate transport via proton symport (2 H) (periplasm), encoded by WP_034483701.1.
- H+ [periplasm] + Butanol [periplasm] <-> H+ [cytosol] + Butanol [cytosol]. Butanol transport via proton symport (periplasm), no gene assigned.
- ATP [cytosol] + H2O [cytosol] + Butanesulfonate [periplasm] -> ADP [cytosol] + Butanesulfonate [cytosol] + H+ [cytosol] + Phosphate [cytosol]. Butanesulfonate transport via ABC system (periplasm), encoded by WP_034477320.1 and WP_034477321.1 and WP_034484887.1.
- Butyrate (n-C4:0) [periplasm] + H+ [periplasm] <-> Butyrate (n-C4:0) [cytosol] + H+ [cytosol]. Butyrate transport via proton symport, reversible (periplasm), no gene assigned.
- H+ [periplasm] + Benzyl alcohol [periplasm] -> H+ [cytosol] + Benzyl alcohol [cytosol]. Benzyl alcohol transport in via proton symport (periplasm), no gene assigned.
- H+ [periplasm] + Benzoate [periplasm] -> H+ [cytosol] + Benzoate [cytosol]. Benzoate transport in via proton symport (periplasm), encoded by WP_034479977.1 or WP_034483701.1.
- ATP [cytosol] + H2O [cytosol] + Cys-Gly [periplasm] -> ADP [cytosol] + Cys-Gly [cytosol] + H+ [cytosol] + Phosphate [cytosol]. L-Cysteinylglycine (Cys-Gly) transport via ABC system (periplasm), encoded by (WP_034482171.1 and WP_034488444.1 and WP_034488446.1 and WP_034488449.1 and WP_034488453.1) or (WP_034488444.1 and WP_034488446.1 and WP_034488449.1 and WP_034488450.1 and WP_034488453.1).
- ATP [cytosol] + H2O [cytosol] + Choline [periplasm] -> ADP [cytosol] + Choline [cytosol] + H+ [cytosol] + Phosphate [cytosol]. Choline transport via ABC system (periplasm), encoded by (WP_034483633.1 and WP_034483638.1 and WP_034483644.1) or (WP_034485934.1 and WP_034488791.1 and WP_034488793.1 and WP_034488795.1).
- Citrate [periplasm] + H+ [periplasm] -> Citrate [cytosol] + H+ [cytosol]. CITt kt, encoded by WP_034482522.1.
- CO2 [periplasm] <-> CO2 [cytosol]. CO2 transporter via diffusion (periplasm), spontaneous (no gene).
- ATP [cytosol] + H2O [cytosol] + L-Carnitine [periplasm] -> ADP [cytosol] + L-Carnitine [cytosol] + H+ [cytosol] + Phosphate [cytosol]. L-carnitine transport via ABC system (periplasm), encoded by WP_034483633.1 and WP_034483638.1 and WP_034483644.1.
- L-Carnitine [periplasm] + H+ [periplasm] <-> L-Carnitine [cytosol] + H+ [cytosol]. L-carnitine outward transport (H+ antiport), encoded by WP_051983100.1.
- D-Carnitine [periplasm] + H+ [periplasm] <-> D-Carnitine [cytosol] + H+ [cytosol]. D-carnitine outward transport (H+ antiport), encoded by WP_051983100.1.
- ATP [cytosol] + H2O [cytosol] + Chromate [periplasm] -> ADP [cytosol] + H+ [cytosol] + Phosphate [cytosol] + Chromate [cytosol]. Chromate transport via ABC system (periplasm), encoded by WP_034479127.1 and WP_034479129.1 and WP_034479130.1 and WP_034479132.1.
- ATP [cytosol] + H2O [cytosol] + Crotonobetaine [periplasm] -> ADP [cytosol] + Crotonobetaine [cytosol] + H+ [cytosol] + Phosphate [cytosol]. Crotonobetaine transport via ABC system (periplasm), no gene assigned.
- Crotonobetaine [periplasm] + H+ [periplasm] <-> Crotonobetaine [cytosol] + H+ [cytosol]. Cronobetaine outward transport (H+ antiport), encoded by WP_051983100.1.
- Cytidine [periplasm] + H+ [periplasm] <-> Cytidine [cytosol] + H+ [cytosol]. Cytidine transport in via proton symport (periplasm), no gene assigned.
- D-Alanine [periplasm] + H+ [periplasm] -> D-Alanine [cytosol] + H+ [cytosol]. D-alanine transport in via proton symport (periplasm), no gene assigned.
- H+ [periplasm] + Deoxyribose [periplasm] <-> H+ [cytosol] + Deoxyribose [cytosol]. Deoxy D ribose transport via proton symport periplasm, no gene assigned.
- H+ [periplasm] + 1-deoxy-D-xylulose [periplasm] -> 1-deoxy-D-xylulose [cytosol] + H+ [cytosol]. 1-deoxy-d-xyluose transport, no gene assigned.
- ATP [cytosol] + H2O [cytosol] + Ethanesulfonate [periplasm] -> ADP [cytosol] + Ethanesulfonate [cytosol] + H+ [cytosol] + Phosphate [cytosol]. Ethanesulfonate transport via ABC system (periplasm), encoded by (WP_034477317.1 and WP_034477320.1 and WP_034477321.1) or (WP_034477320.1 and WP_034477321.1 and WP_034484887.1) or (WP_034478885.1 and WP_034478887.1 and WP_034478888.1).
- Ethanol [periplasm] <-> Ethanol [cytosol]. Ethanol reversible transport via diffusion (periplasm), spontaneous (no gene).
- ATP [cytosol] + Coenzyme A [cytosol] + H+ [periplasm] + Isobutyrate [periplasm] -> AMP [cytosol] + H+ [cytosol] + Diphosphate [cytosol] + Isobutyryl-CoA [cytosol]. Fatty-acid--CoA ligase (isobutanoate transport via vectoral Co-A coupling), no gene assigned.
- GTP [cytosol] + H2O [cytosol] + Fe2+ [periplasm] -> Fe2+ [cytosol] + GDP [cytosol] + H+ [cytosol] + Phosphate [cytosol]. Iron (II) transport via ABC system (GTP) (periplasm), encoded by WP_034481239.1.
- GTP [cytosol] + H2O [cytosol] + Fe3+ [periplasm] -> Fe3+ [cytosol] + GDP [cytosol] + H+ [cytosol] + Phosphate [cytosol]. Iron (III) transport via ABC system (GTP) (periplasm), encoded by WP_034481239.1.
- ATP [cytosol] + Enterochelin [cytosol] + H2O [cytosol] -> ADP [cytosol] + H+ [cytosol] + Phosphate [cytosol] + Enterochelin [periplasm]. Enterochelin transport2 via ABC system periplasm, encoded by WP_034478426.1.
- Enterochelin [cytosol] + H+ [periplasm] -> H+ [cytosol] + Enterochelin [periplasm]. Enterochelin transport (secretion), encoded by WP_034476777.1.
- Ferulate [periplasm] <-> Ferulate [cytosol]. Ferulate transport via diffusion   periplasm, no gene assigned.
- Formamide [cytosol] <-> Formamide [periplasm]. Formamide transport, no gene assigned.
- Fumarate [periplasm] + 2 H+ [periplasm] -> Fumarate [cytosol] + 2 H+ [cytosol]. Fumarate transport via proton symport (2 H) (periplasm), encoded by WP_034483701.1.
- ATP [cytosol] + H2O [cytosol] + Sn-Glycero-3-phosphocholine [periplasm] -> ADP [cytosol] + Sn-Glycero-3-phosphocholine [cytosol] + H+ [cytosol] + Phosphate [cytosol]. Sn-glycerol-3-phosphocholine transport via ABC system (periplasm), encoded by (WP_034480183.1 and WP_034480489.1 and WP_034480490.1 and WP_034480492.1) or (WP_034480487.1 and WP_034480489.1 and WP_034480490.1 and WP_034480492.1) or (WP_034480489.1 and WP_034480490.1 and WP_034480492.1 and WP_034482084.1) or (WP_034480489.1 and WP_034480490.1 and WP_034480492.1 and WP_051982921.1).
- ATP [cytosol] + H2O [cytosol] + Sn-Glycero-3-phosphoethanolamine [periplasm] -> ADP [cytosol] + Sn-Glycero-3-phosphoethanolamine [cytosol] + H+ [cytosol] + Phosphate [cytosol]. Sn-glycerol-3-phosphoethanolamine transport via ABC system (periplasm), encoded by (WP_034480183.1 and WP_034480489.1 and WP_034480490.1 and WP_034480492.1) or (WP_034480487.1 and WP_034480489.1 and WP_034480490.1 and WP_034480492.1) or (WP_034480489.1 and WP_034480490.1 and WP_034480492.1 and WP_034482084.1) or (WP_034480489.1 and WP_034480490.1 and WP_034480492.1 and WP_051982921.1).
- ATP [cytosol] + H2O [cytosol] + Glycerophosphoglycerol [periplasm] -> ADP [cytosol] + Glycerophosphoglycerol [cytosol] + H+ [cytosol] + Phosphate [cytosol]. Sn-glycerol-3-phosphoglycerol transport via ABC system (periplasm), encoded by (WP_034480183.1 and WP_034480489.1 and WP_034480490.1 and WP_034480492.1) or (WP_034480487.1 and WP_034480489.1 and WP_034480490.1 and WP_034480492.1) or (WP_034480489.1 and WP_034480490.1 and WP_034480492.1 and WP_034482084.1) or (WP_034480489.1 and WP_034480490.1 and WP_034480492.1 and WP_051982921.1).
- ATP [cytosol] + H2O [cytosol] + Sn-Glycero-3-phospho-1-inositol [periplasm] -> ADP [cytosol] + Sn-Glycero-3-phospho-1-inositol [cytosol] + H+ [cytosol] + Phosphate [cytosol]. Sn-glycerol-3-phosphoethanolamine transport via ABC system (periplasm), encoded by (WP_034480183.1 and WP_034480489.1 and WP_034480490.1 and WP_034480492.1) or (WP_034480487.1 and WP_034480489.1 and WP_034480490.1 and WP_034480492.1) or (WP_034480489.1 and WP_034480490.1 and WP_034480492.1 and WP_034482084.1) or (WP_034480489.1 and WP_034480490.1 and WP_034480492.1 and WP_051982921.1).
- ATP [cytosol] + H2O [cytosol] + Glycerophosphoserine [periplasm] -> ADP [cytosol] + Glycerophosphoserine [cytosol] + H+ [cytosol] + Phosphate [cytosol]. Sn-glycerol-3-phosphoserine transport via ABC system (periplasm), encoded by (WP_034480183.1 and WP_034480489.1 and WP_034480490.1 and WP_034480492.1) or (WP_034480487.1 and WP_034480489.1 and WP_034480490.1 and WP_034480492.1) or (WP_034480489.1 and WP_034480490.1 and WP_034480492.1 and WP_034482084.1) or (WP_034480489.1 and WP_034480490.1 and WP_034480492.1 and WP_051982921.1).
- ATP [cytosol] + H2O [cytosol] + D-Galactose [periplasm] -> ADP [cytosol] + D-Galactose [cytosol] + H+ [cytosol] + Phosphate [cytosol]. D-galactose transport via ABC system (periplasm) (EC 3.6.3.17), encoded by (WP_034480675.1 and WP_034482336.1 and WP_034482397.1) or (WP_034481177.1 and WP_034481179.1 and WP_034481180.1) or (WP_034481177.1 and WP_034481180.1 and WP_034482864.1) or (WP_034482334.1 and WP_034482335.1 and WP_034482336.1 and WP_034482397.1) or (WP_034482334.1 and WP_034482335.1 and WP_034482336.1 and WP_034489816.1).
- L-Galactonate [periplasm] + H+ [periplasm] -> L-Galactonate [cytosol] + H+ [cytosol]. L-galactonate transport via proton symport (periplasm), encoded by WP_051982969.1.
- D-Galactarate [periplasm] + H+ [periplasm] <-> D-Galactarate [cytosol] + H+ [cytosol]. D-galactarte transport via proton symport, reversible (periplasm), encoded by WP_051983177.1.
- D-Galacturonate [periplasm] + H+ [periplasm] <-> D-Galacturonate [cytosol] + H+ [cytosol]. D-galacturonate transport via proton symport, reversible (periplasm), encoded by WP_034480098.1.
- ATP [cytosol] + H2O [cytosol] + D-Glucose [periplasm] -> ADP [cytosol] + D-Glucose [cytosol] + H+ [cytosol] + Phosphate [cytosol]. D-glucose transport via ABC system (periplasm) (EC 3.6.3.17), encoded by (WP_034481177.1 and WP_034481179.1 and WP_034481180.1) or (WP_034481177.1 and WP_034481180.1 and WP_034482864.1) or (WP_034482098.1 and WP_034482099.1 and WP_034482359.1 and WP_034485527.1).
- D-Glucarate [periplasm] + H+ [periplasm] <-> D-Glucarate [cytosol] + H+ [cytosol]. D-glucarate transport via proton symport, reversible (periplasm), encoded by WP_051983177.1.
- D-Glucuronate [periplasm] + H+ [periplasm] <-> D-Glucuronate [cytosol] + H+ [cytosol]. D-glucuronate transport via proton symport, reversible (periplasm), encoded by WP_034480098.1.
- ATP [cytosol] + H2O [cytosol] + L-Glutamate [periplasm] -> ADP [cytosol] + L-Glutamate [cytosol] + H+ [cytosol] + Phosphate [cytosol]. L-glutamate transport via ABC system (periplasm) (EC 3.6.3.21), encoded by WP_034480572.1 and WP_034480574.1 and WP_034480575.1 and WP_034480577.1.
- ATP [cytosol] + H2O [cytosol] + Glycine betaine [periplasm] -> ADP [cytosol] + Glycine betaine [cytosol] + H+ [cytosol] + Phosphate [cytosol]. Glycine betaine transport via ABC system (periplasm), encoded by (WP_034476612.1 and WP_034476613.1 and WP_034476615.1) or (WP_034483633.1 and WP_034483638.1 and WP_034483644.1) or (WP_034485934.1 and WP_034488791.1 and WP_034488793.1 and WP_034488795.1).
- Glycine betaine [periplasm] + H+ [periplasm] -> Glycine betaine [cytosol] + H+ [cytosol]. Glycine betaine transport via proton symport (periplasm), encoded by WP_051983100.1.
- ATP [cytosol] + H2O [cytosol] + Glycerol 2-phosphate [periplasm] -> ADP [cytosol] + Glycerol 2-phosphate [cytosol] + H+ [cytosol] + Phosphate [cytosol]. Sn-Glycerol 2-phosphate transport via ABC system (periplasm), encoded by (WP_034480183.1 and WP_034480489.1 and WP_034480490.1 and WP_034480492.1) or (WP_034480489.1 and WP_034480490.1 and WP_034480492.1 and WP_051982921.1).
- ATP [cytosol] + H2O [cytosol] + Glycerol 3-phosphate [periplasm] -> ADP [cytosol] + Glycerol 3-phosphate [cytosol] + H+ [cytosol] + Phosphate [cytosol]. Sn-Glycerol 3-phosphate transport via ABC system (periplasm) (EC 3.6.3.20), encoded by (WP_034480183.1 and WP_034480489.1 and WP_034480490.1 and WP_034480492.1) or (WP_034480487.1 and WP_034480489.1 and WP_034480490.1 and WP_034480492.1) or (WP_034480489.1 and WP_034480490.1 and WP_034480492.1 and WP_034482084.1) or (WP_034480489.1 and WP_034480490.1 and WP_034480492.1 and WP_051982921.1).
- (R)-Glycerate [periplasm] + H+ [periplasm] <-> (R)-Glycerate [cytosol] + H+ [cytosol]. D-glycerate transport via proton symport, reversible (periplasm), encoded by WP_051983177.1.
- Glycerol [cytosol] <-> Glycerol [periplasm]. Glycerol transport via channel (periplasm), spontaneous (no gene).
- H+ [periplasm] + L-gulonate [periplasm] <-> H+ [cytosol] + L-gulonate [cytosol]. L-gulonate transport, no gene assigned.
- H2O [periplasm] <-> H2O [cytosol]. H2O transport via diffusion (periplasm), encoded by WP_034477015.1 (can also be spontaneous).
- Hydrogen sulfide [cytosol] -> Hydrogen sulfide [periplasm]. H2s transport (periplasm), spontaneous (no gene).
- H2 [periplasm] <-> H2 [cytosol]. Hydrogen transport diffusion (periplasm), spontaneous (no gene).
- H+ [periplasm] + Hexanoate (n-C6:0) [periplasm] <-> H+ [cytosol] + Hexanoate (n-C6:0) [cytosol]. Hexanoate transport via proton symport, reversible (periplasm), no gene assigned.
- ATP [cytosol] + H2O [cytosol] + L-Histidine [periplasm] -> ADP [cytosol] + H+ [cytosol] + L-Histidine [cytosol] + Phosphate [cytosol]. L-histidine transport via ABC system (periplasm) (EC 3.6.3.21), encoded by (WP_034479868.1 and WP_034484247.1) or (WP_034480572.1 and WP_034480574.1 and WP_034480575.1 and WP_034480577.1) or (WP_034478969.1 and WP_034478971.1 and WP_034478973.1 and WP_034478975.1 and WP_034478988.1).
- H+ [periplasm] + L-Histidine [periplasm] <-> H+ [cytosol] + L-Histidine [cytosol]. L-histidine reversible transport via proton symport (periplasm), no gene assigned.
- ATP [cytosol] + H2O [cytosol] + Potassium [periplasm] -> ADP [cytosol] + Potassium [cytosol] + Phosphate [cytosol] + H+ [periplasm]. H+/K+ gastric/non-gastric P-ATPase and ABC ATPase (periplasm) (EC 3.6.3.12), encoded by WP_034479141.1 and WP_034479143.1 and WP_034479145.1.
- H+ [periplasm] + Isocitrate [periplasm] <-> H+ [cytosol] + Isocitrate [cytosol]. ICITt kt, encoded by WP_034482522.1.
- ATP [cytosol] + H2O [cytosol] + L-Isoleucine [periplasm] -> ADP [cytosol] + H+ [cytosol] + L-Isoleucine [cytosol] + Phosphate [cytosol]. L-isoleucine transport via ABC system (periplasm), encoded by (WP_034480572.1 and WP_034480574.1 and WP_034480575.1 and WP_034480577.1) or (WP_034476401.1 and WP_034476402.1 and WP_034476403.1 and WP_034476404.1 and WP_034486481.1) or (WP_034476401.1 and WP_034476402.1 and WP_034476403.1 and WP_034482822.1 and WP_034486481.1) or (WP_034476401.1 and WP_034476403.1 and WP_034476404.1 and WP_034476406.1 and WP_051982908.1) or (WP_034476401.1 and WP_034476403.1 and WP_034476404.1 and WP_034486481.1 and WP_051982908.1) or (WP_034482816.1 and WP_034482817.1 and WP_034482819.1 and WP_034482820.1 and WP_034482822.1).
- ATP [cytosol] + H2O [cytosol] + Isethionic acid [periplasm] -> ADP [cytosol] + H+ [cytosol] + Isethionic acid [cytosol] + Phosphate [cytosol]. Isethionate transport via ABC system (periplasm), encoded by (WP_034477317.1 and WP_034477320.1 and WP_034477321.1) or (WP_034477320.1 and WP_034477321.1 and WP_034484887.1) or (WP_034478885.1 and WP_034478887.1 and WP_034478888.1).
- ATP [cytosol] + H2O [cytosol] + KDO(2)-lipid IV(A) [cytosol] -> ADP [cytosol] + H+ [cytosol] + Phosphate [cytosol] + KDO(2)-lipid IV(A) [periplasm]. KDO(2)-lipid IV A transport via ABC system (periplasm), encoded by WP_034479403.1 or WP_080740436.1.
- Lactose [cytosol] + H+ [periplasm] -> H+ [cytosol] + Lactose [periplasm]. Lactose transport via proton aniport (periplasm), encoded by WP_034476728.1 or WP_051982927.1.
- ATP [cytosol] + H2O [cytosol] + L-Leucine [periplasm] -> ADP [cytosol] + H+ [cytosol] + L-Leucine [cytosol] + Phosphate [cytosol]. L-leucine transport via ABC system (periplasm), encoded by (WP_034476401.1 and WP_034476402.1 and WP_034476403.1 and WP_034482822.1) or (WP_034480572.1 and WP_034480574.1 and WP_034480575.1 and WP_034480577.1) or (WP_034476401.1 and WP_034476402.1 and WP_034476403.1 and WP_034476404.1 and WP_034486481.1) or (WP_034476401.1 and WP_034476402.1 and WP_034476403.1 and WP_034482822.1 and WP_034486481.1) or (WP_034476401.1 and WP_034476403.1 and WP_034476404.1 and WP_034476406.1 and WP_051982908.1) or (WP_034476401.1 and WP_034476403.1 and WP_034476404.1 and WP_034478174.1 and WP_051982908.1) or (WP_034476401.1 and WP_034476403.1 and WP_034476404.1 and WP_034486481.1 and WP_051982908.1) or (WP_034478969.1 and WP_034478971.1 and WP_034478973.1 and WP_034478975.1 and WP_034478988.1) or (WP_034482816.1 and WP_034482817.1 and WP_034482819.1 and WP_034482820.1 and WP_034482822.1).